One subsystem of Aliivibrio_salmonicida_A_A25_bc69__testmultiplegenomes_RAST_fbamodel_SEED_model (TheMEMOLab/SalmonMicrobialGenomeAtlas_SMGA), a genome-scale metabolic model of Aliivibrio salmonicida: 7 reactions and 7 genes.
The model file names no subsystems; reactions are grouped by the subsystem or pathway that their identifiers have in BiGG, VMH, KEGG or MetaCyc, so a group may be only a fragment of its pathway.

1. Biotin sulfoxide reductase
   NADPH + H+ + d-biotin d-sulfoxide → H2O + NADP + BIOT  (cytosol_0)
   Genes: Aliivibrio_salmonicida_A_A25_bc69__testmultiplegenomes.RAST.CDS.3523 or Aliivibrio_salmonicida_A_A25_bc69__testmultiplegenomes.RAST.CDS.3523

2. Biotin:CoA ligase (AMP-forming), EC 6.2.1.11, 6.3.4.10, 6.3.4.11
   ATP + BIOT → PPi + Biotinyl-5-AMP  (cytosol_0)
   Genes: Aliivibrio_salmonicida_A_A25_bc69__testmultiplegenomes.RAST.CDS.2698

3. Biotinyl-5'-AMP:apo-[carboxylase] ligase (AMP-forming), EC 6.3.4.10, 6.3.4.11, 6.3.4.15
   Biotinyl-5-AMP + Apo-[carboxylase] ⇌ AMP + H+ + Holo-[carboxylase]  (cytosol_0)
   Genes: Aliivibrio_salmonicida_A_A25_bc69__testmultiplegenomes.RAST.CDS.2698

4. 6 Carboxyhexanoyl CoA L alanine C carboxyhexanoyltransferase decarboxylating, EC 2.3.1.47
   L-Alanine + H+ + Pimeloyl-CoA → CoA + CO2 + 8-Amino-7-oxononanoate  (cytosol_0)
   Genes: Aliivibrio_salmonicida_A_A25_bc69__testmultiplegenomes.RAST.CDS.2911

5. S-Adenosyl-L-methionine:8-amino-7-oxononanoate aminotransferase, EC 2.6.1.62
   S-Adenosyl-L-methionine + 8-Amino-7-oxononanoate ⇌ 7-8-Diaminononanoate + S-Adenosyl-4-methylthio-2-oxobutanoate  (cytosol_0)
   Genes: Aliivibrio_salmonicida_A_A25_bc69__testmultiplegenomes.RAST.CDS.2909 or Aliivibrio_salmonicida_A_A25_bc69__testmultiplegenomes.RAST.CDS.2908

6. 7,8-Diaminononanoate:carbon-dioxide cyclo-ligase, EC 6.3.3.3
   ATP + CO2 + 7-8-Diaminononanoate → ADP + Phosphate + 3 H+ + Dethiobiotin  (cytosol_0)
   Genes: Aliivibrio_salmonicida_A_A25_bc69__testmultiplegenomes.RAST.CDS.2913

7. pimelyl acyl carrier protein methyl ester hydrolase, EC 3.1.1.85
   H2O + O-[S-(6-methoxycarbonylhexanoyl)pantetheine-4'-phosphoryl]-L-serine(1-) residue ⇌ Methanol + 7-Hydroxy-7-oxoheptanoyl-[acyl-carrier protein]  (cytosol_0)
   Genes: Aliivibrio_salmonicida_A_A25_bc69__testmultiplegenomes.RAST.CDS.109

Genes: Aliivibrio_salmonicida_A_A25_bc69__testmultiplegenomes.RAST.CDS.3523, Aliivibrio_salmonicida_A_A25_bc69__testmultiplegenomes.RAST.CDS.2698, Aliivibrio_salmonicida_A_A25_bc69__testmultiplegenomes.RAST.CDS.2909, Aliivibrio_salmonicida_A_A25_bc69__testmultiplegenomes.RAST.CDS.2908, Aliivibrio_salmonicida_A_A25_bc69__testmultiplegenomes.RAST.CDS.2913, Aliivibrio_salmonicida_A_A25_bc69__testmultiplegenomes.RAST.CDS.2911, Aliivibrio_salmonicida_A_A25_bc69__testmultiplegenomes.RAST.CDS.109

Subsystem: Biotin metabolism